One subsystem of AGORA 1.03 Brevundimonas bacteroides DSM 4726, a genome-scale metabolic model of Brevundimonas bacteroides DSM 4726: 12 reactions and 7 genes.

reaction | equation | compartment | EC | gene rule | PMID
(R)-3-Hydroxybutanoyl-CoA:NADP+ oxidoreductase | (R)-3-hydroxybutanoyl-CoA(4-) + NADP+ <-> Acetoacetyl-CoA + H+ + NADPH | cytosol | - | g.240103.CDS.497 or g.240103.CDS.497 | -
Glyoxylate synthase, reversible | CoA + H+ + (S)-malate(2-) <-> Acetyl-CoA + glyoxylate + H2O | cytosol | - | g.240103.CDS.364 | -
Glyoxylate Oxidase | glyoxylate + H2O + NAD+ -> 2 H+ + NADH + oxalate(2-) | cytosol | - | g.240103.CDS.603 | -
Glycolate dehydrogenase (NAD) | glyoxylate + H+ + NADH -> glycolate + NAD+ | cytosol | 1.1.1.26, 1.1.1.29, 1.1.1.79 | (g.240103.CDS.1400 and g.240103.CDS.1400) or g.240103.CDS.1400 | -
Glycolate oxidase | glycolate + O2 -> glyoxylate + Hydrogen peroxide | cytosol | 1.1.3.15 | g.240103.CDS.737 and unknown gene | -
Glycolate Dehydrogenase (NADP) | glyoxylate + H+ + NADPH -> glycolate + NADP+ | cytosol | 1.1.1.79 | g.240103.CDS.1400 and g.240103.CDS.1400 | -
Glycolate oxidase | glycolate + Ubiquinone-8 -> glyoxylate + Ubiquinol-8 | cytosol | - | g.240103.CDS.737 and unknown genes | -
Glycolate oxidase | glycolate + Menaquinone 8 -> glyoxylate + Menaquinol 8 | cytosol | - | unknown genes and g.240103.CDS.737 | -
Glycolate oxidase | 2-Demethylmenaquinone 8 + glycolate -> 2-Demethylmenaquinol 8 + glyoxylate | cytosol | - | unknown genes and g.240103.CDS.737 | -
Phosphoglycolate Phosphatase | 2-phosphonatoglycolate(3-) + H2O -> glycolate + phosphate | cytosol | 3.1.3.18 | g.240103.CDS.697 | -
tartronate semialdehyde reductase | 2-Hydroxy-3-oxopropanoate + H+ + NADH <-> D-glycerate + NAD+ | cytosol | 1.1.1, 1.1.1.60 | g.240103.CDS.1725 or g.240103.CDS.1725 | -
tartronate semialdehyde reductase, NADP | 2-Hydroxy-3-oxopropanoate + H+ + NADPH -> D-glycerate + NADP+ | cytosol | - | g.240103.CDS.1725 or g.240103.CDS.1725 | -

Genes: g.240103.CDS.497, g.240103.CDS.603, g.240103.CDS.364, g.240103.CDS.1400, g.240103.CDS.737, g.240103.CDS.697, g.240103.CDS.1725

Subsystem: Glyoxylate and dicarboxylate metabolism